One subsystem of SRR9205657.asm1 (Gibbons-Lab/2021_microbiome_course_data), a genome-scale metabolic model of an organism or community that the file does not name: 11 reactions and 6 genes.
The model file names no subsystems; reactions are grouped by the subsystem or pathway that their identifiers have in BiGG, VMH, KEGG or MetaCyc, so a group may be only a fragment of its pathway.

1. 3-Methyl-2-oxopentanoate:lipoamide oxidoreductase(decarboxylating and acceptor-2-methylpropanoylating), EC 1.2.4.4
   (S)-3-Methyl-2-oxopentanoate + H+ + Lipoamide -> S-(2-Methylbutanoyl)-dihydrolipoamide + CO2  (cytosol)
   Genes: k141_28_1

2. S-2-methylbutanoyl-CoA enzyme N6-dihydrolipoyllysine
   S-(2-Methylbutanoyl)-dihydrolipoamide + CoA <-> 2-Methylbutanoyl-CoA + Dihydrolipoamide  (cytosol)
   Genes: k141_28_2

3. 2-methylpropanoyl-CoA enzyme N6-dihydrolipoyllysine
   Dihydrolipoamide + Isobutyryl-CoA <-> S-(2-Methylpropanoyl)-dihydrolipoamide + CoA + H+  (cytosol)
   Genes: k141_28_2

4. Alkaline phosphatase
   Dihydroxyacetone phosphate + H2O -> Dihydroxyacetone + Phosphate  (cytosol)
   Genes: k141_128_107

5. BKDA2
   3-Methyl-2-oxobutanoate + Lipoamide -> S-(2-Methylpropanoyl)-dihydrolipoamide + CO2  (cytosol)
   Genes: k141_28_1

6. Glycerate kinase
   ATP + (R)-Glycerate -> 3-Phospho-D-glycerate + ADP + H+  (cytosol)
   Genes: k141_4_12

7. Glycerophosphodiester phosphodiesterase (Glycerophosphocholine)
   Sn-Glycero-3-phosphocholine + H2O -> Choline + Glycerol 3-phosphate + H+  (extracellular space)
   Genes: k141_68_54

8. Glycerophosphodiester phosphodiesterase (Glycerophosphoethanolamine)
   Glycerophosphoglycerol + H2O -> Glycerol 3-phosphate + Glycerol + H+  (extracellular space)
   Genes: k141_68_54

9. Glycerophosphodiester phosphodiesterase (Glycerophosphoserine)
   Glycerophosphoserine + H2O -> Glycerol 3-phosphate + H+ + L-Serine  (extracellular space)
   Genes: k141_68_54

10. Glycerophosphodiester phosphodiesterase (Glycerophosphoglycerol)
   Glycerophosphoglycerol [extracellular space] + H2O [cytosol] -> Glycerol 3-phosphate [cytosol] + Glycerol [cytosol] + H+ [cytosol]
   Genes: k141_68_54

11. NAD diphosphatase, peroxisomal
   H2O + NAD+ <-> AMP + NMN + 2 H+  (cytosol)
   Genes: k141_21_11

Subsystem: Lipid Metabolism